Metabolism of xenobiotics by cytochrome P450 in Gardnerella pickettii JCP7659
Subsystem of 1261059.4 (emmamglass/bacterialvaginosis_interactions), a genome-scale metabolic model of Gardnerella pickettii JCP7659. It holds 20 reactions and 2 genes.
The model file names no subsystems; reactions are grouped by the subsystem or pathway that their identifiers have in BiGG, VMH, KEGG or MetaCyc, so a group may be only a fragment of its pathway.
Identifiers like abs:AZOBR_p1130155 are KEGG genes, often of other species, which seem to stand in for this genome's matching genes.

1. glutathione-S-transferase (rxn16246_c), EC 2.5.1.18
   GSH + 2,3-Epoxyaflatoxin B1 <-> Aflatoxin B1exo-8,9-epoxide-GSH  (cytosol)
   Genes: abs:AZOBR_p1130155

2. 1,1-Dichloroethylene-Epoxide:Glutathione S-(Chloroepoxyethyl)Transferase [2-(S-Glutathionyl)Acetyl-Chloride-Forming] (rxn04895_c), EC 2.5.1.18
   2,2-Dichlorooxirane + GSH <-> 2-(S-Glutathionyl)acetyl chloride + Cl- + H+  (cytosol)
   Genes: abs:AZOBR_p1130155

3. Trichloroethene:Glutathione S-(1,2-Dichlorovinyl)Transferase (rxn04903_c), EC 2.5.1.18
   TCE + GSH <-> DCVG + H+ + Cl-  (cytosol)
   Genes: abs:AZOBR_p1130155

4. 2-(S-Glutathionyl)Acetyl-Chloride:Glutathione 2-(S-Glutathionyl)Acetyltransferase (rxn07181_c), EC 2.5.1.18
   GSH + 2-(S-Glutathionyl)acetyl chloride <-> 2-(S-Glutathionyl)acetyl glutathione + H+ + Cl-  (cytosol)
   Genes: abs:AZOBR_p1130155

5. Chloroacetyl-Chloride:Glutathione S-Chloroacetyltransferase (rxn04896_c), EC 2.5.1.18
   Chloroacetyl chloride + GSH <-> S-(2-Chloroacetyl)glutathione + H+ + Cl-  (cytosol)
   Genes: abs:AZOBR_p1130155

6. 1-Nitro-5-Hydroxy-6-Glutathionyl-5,6-Dihydronaphthalene Glutathione-Lyase (Epoxide-Forming) (rxn04832_c), EC 2.5.1.18
   1-Nitronaphthalene-5,6-oxide + GSH <-> 1-Nitro-5-hydroxy-6-glutathionyl-5,6-dihydronaphthalene  (cytosol)
   Genes: abs:AZOBR_p1130155

7. 1-Nitro-7-Hydroxy-8-Glutathionyl-7,8-Dihydronaphthalene Glutathione-Lyase (Epoxide-Forming) (rxn04830_c), EC 2.5.1.18
   1-Nitronaphthalene-7,8-oxide + GSH <-> 1-Nitro-7-hydroxy-8-glutathionyl-7,8-dihydronaphthalene  (cytosol)
   Genes: abs:AZOBR_p1130155

8. 2,3-Dihydro-2-S-Glutathionyl-3-Hydroxy Bromobenzene Glutathione-Lyase (Epoxide-Forming) (rxn04873_c), EC 2.5.1.18
   Bromobenzene-2,3-oxide + GSH <-> 2,3-Dihydro-2-S-glutathionyl-3-hydroxy bromobenzene  (cytosol)
   Genes: abs:AZOBR_p1130155

9. 7,8-dihydro-7-hydroxy-8-S-glutathionyl-benzo[a]pyrene hydrolase (rxn15652_c), EC 2.5.1.18
   Benzo[a]pyrene-cis-7,8-dihydrodiol + GSH <-> 7,8-Dihydro-7-hydroxy-8-S-glutathionyl-benzo[a]pyrene + H2O  (cytosol)
   Genes: abs:AZOBR_p1130155

10. (1S)-Hydroxy-(2S)-Glutathionyl-1,2-Dihydronaphthalene Glutathione-Lyase (Epoxide-Forming) (rxn04811_c), EC 2.5.1.18
   (1S,2R)-Naphthalene epoxide + GSH <-> (1S)-Hydroxy-(2S)-glutathionyl-1,2-dihydronaphthalene  (cytosol)
   Genes: abs:AZOBR_p1130155

11. S-(2,2-Dichloro-1-Hydroxy)Ethyl-Glutathione 2,2-Dichloroacetaldehyde-Lyase (Glutathione-Forming) (rxn04894_c), EC 2.5.1.18
   2,2-Dichloroacetaldehyde + GSH <-> S-(2,2-Dichloro-1-hydroxy)ethyl glutathione  (cytosol)
   Genes: abs:AZOBR_p1130155

12. 4,5-Dihydro-4-Hydroxy-5-S-Glutathionyl-Benzo[A]Pyrene Glutathione-Lyase (Epoxide-Forming) (rxn04886_c), EC 2.5.1.18
   Benzo[a]pyrene-4,5-oxide + GSH <-> 4,5-Dihydro-4-hydroxy-5-S-glutathionyl-benzo[a]pyrene  (cytosol)
   Genes: abs:AZOBR_p1130155

13. 2-Bromoacetaldehyde:Glutathione S-(Formylmethyl)Transferase (rxn31883_c), EC 2.5.1.18
   2-Bromoacetaldehyde + GSH <-> HBr + S-(Formylmethyl)glutathione + H+  (cytosol)
   Genes: abs:AZOBR_p1130155

14. 1,2-Dibromoethane:Glutathione Ethylenetransferase (rxn32152_c), EC 2.5.1.18
   1,2-Dibromoethane + GSH <-> Glutathione episulfonium ion + H+ + 2 HBr  (cytosol)
   Genes: abs:AZOBR_p1130155

15. (1R)-Glutathionyl-(2R)-Hydroxy-1,2-Dihydronaphthalene Glutathione-Lyase (Epoxide-Forming) (rxn04810_c), EC 2.5.1.18
   GSH + (1S,2R)-Naphthalene epoxide <-> (1R)-Glutathionyl-(2R)-hydroxy-1,2-dihydronaphthalene  (cytosol)
   Genes: abs:AZOBR_p1130155

16. 3,4-Dihydro-3-Hydroxy-4-S-Glutathionyl Bromobenzene Glutathione-Lyase (Epoxide-Forming) (rxn04872_c), EC 2.5.1.18
   Bromobenzene-3,4-oxide + GSH <-> 3,4-Dihydro-3-hydroxy-4-S-glutathionyl bromobenzene  (cytosol)
   Genes: abs:AZOBR_p1130155

17. 1-Nitro-5-Glutathionyl-6-Hydroxy-5,6-Dihydronaphthalene Glutathione-Lyase (Epoxide-Forming) (rxn04833_c), EC 2.5.1.18
   GSH + 1-Nitronaphthalene-5,6-oxide <-> 1-Nitro-5-glutathionyl-6-hydroxy-5,6-dihydronaphthalene  (cytosol)
   Genes: abs:AZOBR_p1130155

18. (1R)-Hydroxy-(2R)-Glutathionyl-1,2-Dihydronaphthalene Glutathione-Lyase (Epoxide-Forming) (rxn04809_c), EC 2.5.1.18
   (1R,2S)-Naphthalene epoxide + GSH <-> (1R)-Hydroxy-(2R)-glutathionyl-1,2-dihydronaphthalene  (cytosol)
   Genes: abs:AZOBR_p1130155

19. 1-Nitro-7-Glutathionyl-8-Hydroxy-7,8-Dihydronaphthalene Glutathione-Lyase (Epoxide-Forming) (rxn04831_c), EC 2.5.1.18
   GSH + 1-Nitronaphthalene-7,8-oxide <-> 1-Nitro-7-glutathionyl-8-hydroxy-7,8-dihydronaphthalene  (cytosol)
   Genes: abs:AZOBR_p1130155

20. Trichloroethanol:NAD+ oxidoreductase (rxn32682_c), EC 1.1.1.1
   Chloral hydrate + NADH + H+ <-> Trichloroethanol + H2O + NAD  (cytosol)
   Genes: gvg:HMPREF0421_20841

Genes: abs:AZOBR_p1130155, gvg:HMPREF0421_20841